D-Glutamine and D-glutamate metabolism in Fusobacterium mortiferum ATCC 9817
Subsystem of 469616.30 (emmamglass/PATHGENN), a genome-scale metabolic model of Fusobacterium mortiferum ATCC 9817. It holds 4 reactions and 4 genes.
The model file names no subsystems; reactions are grouped by the subsystem or pathway that their identifiers have in BiGG, VMH, KEGG or MetaCyc, so a group may be only a fragment of its pathway.
Identifiers like fmo:C4N19_02375 are KEGG genes, often of other species, which seem to stand in for this genome's matching genes.

1. UDP-N-acetylmuramate:L-alanine ligase (ADP-forming) (rxn02286_c), EC 6.3.2.8
   ATP + L-Alanine + UDP-MurNAc → ADP + Phosphate + H+ + UDP-N-acetylmuramoyl-L-alanine  (cytosol)
   Genes: fmo:C4N19_02375

2. UDP-N-acetylmuramoyl-L-alanine:D-glutamate ligase(ADP-forming) (rxn02008_c), EC 6.3.2.9
   UDP-N-acetylmuramoyl-L-alanine + D-Glutamate + ATP → UDP-N-acetylmuramoyl-L-alanyl-D-glutamate + ADP + Phosphate + H+  (cytosol)
   Genes: fmo:C4N19_02385

3. Glutamate Racemase (rxn00193_c), EC 5.1.1.3
   L-Glutamate ⇌ D-Glutamate  (cytosol)
   Genes: fmo:C4N19_04940

4. D-Glutamine amidohydrolase (rxn01153_c), EC 3.5.1.2, 3.5.1.35, 3.5.1.38
   D-Glutamine + H2O → NH3 + D-Glutamate  (cytosol)
   Genes: fmo:C4N19_05230

Genes: fmo:C4N19_02385, fmo:C4N19_02375, fmo:C4N19_04940, fmo:C4N19_05230